Lysine biosynthesis in Rickettsia conorii str. Malish 7
Subsystem of 272944.4 (emmamglass/ProbioticsAndWomensHealth), a genome-scale metabolic model of Rickettsia conorii str. Malish 7. It holds 9 reactions and 10 genes.
The model file names no subsystems; reactions are grouped by the subsystem or pathway that their identifiers have in BiGG, VMH, KEGG or MetaCyc, so a group may be only a fragment of its pathway.
Identifiers like rri:A1G_01080 are KEGG genes, often of other species, which seem to stand in for this genome's matching genes.

1. (S)-2,3,4,5-tetrahydropyridine-2,6-dicarboxylate:NAD(P)+ oxidoreductase, EC 1.3.1.26
   tetrahydrodipicolinate + NAD <=> Dihydrodipicolinate + NADH + H+  (cytosol)
   Genes: rri:A1G_01080

2. (S)-2,3,4,5-tetrahydropyridine-2,6-dicarboxylate:NAD(P)+ oxidoreductase, EC 1.3.1.26
   NADP + tetrahydrodipicolinate <=> NADPH + H+ + Dihydrodipicolinate  (cytosol)
   Genes: rri:A1G_01080

3. N-Succinyl-LL-2,6-diaminoheptanedioate amidohydrolase, EC 3.5.1.18
   N-Succinyl-L-2,6-diaminopimelate + H2O <=> Succinate + LL-2,6-Diaminopimelate  (cytosol)
   Genes: rpk:RPR_07630

4. DAPE, EC 5.1.1.7
   LL-2,6-Diaminopimelate <=> meso-2,6-Diaminopimelate  (cytosol)
   Genes: rco:RC0579

5. Udp-N-Acetylmuramoyl-L-Alanyl-D-Glutamate:(L)-Meso-2,6-Diaminoheptanedioate Gamma-Ligase (Adp-Forming), EC 6.3.2.13
   ATP + meso-2,6-Diaminopimelate + UDP-N-acetylmuramoyl-L-alanyl-D-glutamate => UDP-N-acetylmuramoyl-L-alanyl-D-gamma-glutamyl-meso-2-6-diaminopimelate + ADP + Phosphate + H+  (cytosol)
   Genes: dvn:HQ394_11135 or rco:RC0912

6. UDP-N-acetylmuramoyl-L-alanyl-D-glutamyl-meso-2,6-diaminopimeloyl-D-alanyl-D-alanine synthetase, EC 6.3.2.10, 6.3.2.15
   Ala-Ala + UDP-N-acetylmuramoyl-L-alanyl-D-gamma-glutamyl-meso-2-6-diaminopimelate + ATP <=> ADP + Phosphate + H+ + UDP-N-acetylmuramoyl-L-alanyl-D-glutamyl-6-carboxy-L-lysyl-D-alanyl- D-alanine  (cytosol)
   Genes: halk:CUU95_12670 or net:Neut_0907 or rco:RC0911 or hmo:HM1_1592

7. DAP-decarboxylase, EC 4.1.1.20
   H+ + meso-2,6-Diaminopimelate => CO2 + L-Lysine  (cytosol)

8. Succinyl-Coa:2,3,4,5-Tetrahydropyridine-2,6-Dicarboxylate N-Succinyltransferase, EC 2.3.1.117
   H2O + Succinyl-CoA + tetrahydrodipicolinate <=> N-Succinyl-L-2-amino-6-oxopimelate + CoA  (cytosol)
   Genes: rco:RC0243

9. N-Succinyl-L-2,6-Diaminoheptanedioate:2-Oxoglutarate Amino-Transferase, EC 2.6.1.17
   2-Oxoglutarate + N-Succinyl-L-2,6-diaminopimelate <=> L-Glutamate + N-Succinyl-L-2-amino-6-oxopimelate  (cytosol)

Genes: halk:CUU95_12670, net:Neut_0907, rco:RC0911, hmo:HM1_1592, rco:RC0579, dvn:HQ394_11135, rco:RC0912, rri:A1G_01080, rpk:RPR_07630, rco:RC0243